Tyrosine metabolism - Pseudomonas aeruginosa PA1
KEGG pathway paep00350
Organism: Pseudomonas aeruginosa PA1 (Prokaryotes > Bacteria > other Gammaproteobacteria > Pseudomonas)
Genes are placed on KEGG's reference pathway by orthology. The organism may not use every step.
Class: Metabolism > Amino acid metabolism

[Tyrosine degradation, tyrosine => homogentisate (module M00044, complete in this genome)]
1. L-Tyrosine <=> 3-(4-Hydroxyphenyl)pyruvate. L-Tyrosine + 2-Oxoglutarate <=> 3-(4-Hydroxyphenyl)pyruvate + L-Glutamate (R00734, EC 2.6.1.1, 2.6.1.57, 2.6.1.9). Catalysed by aspartate aminotransferase: PA1S_22090; histidinol-phosphate aminotransferase: PA1S_09555, PA1S_12985, PA1S_24135; aromatic-amino-acid transaminase: PA1S_09650.
2. 3-(4-Hydroxyphenyl)pyruvate => Homogentisate. 3-(4-Hydroxyphenyl)pyruvate + Oxygen <=> Homogentisate + CO2 (R02521, EC 1.13.11.27). Catalysed by 4-hydroxyphenylpyruvate dioxygenase: PA1S_22115.
3. Homogentisate => 4-Maleylacetoacetate. Homogentisate + Oxygen <=> 4-Maleylacetoacetate (R02519, EC 1.13.11.5). Catalysed by homogentisate 1,2-dioxygenase: PA1S_15650.
4. 4-Maleylacetoacetate <=> 4-Fumarylacetoacetate (R03181, EC 5.2.1.2). Catalysed by maleylacetoacetate isomerase: PA1S_13275, PA1S_15660.
5. 4-Fumarylacetoacetate => Acetoacetate + Fumarate. Acetoacetate + Fumarate <=> 4-Fumarylacetoacetate + H2O (R01364, EC 3.7.1.2). Catalysed by fumarylacetoacetase: PA1S_15655.

[Homoprotocatechuate degradation, homoprotocatechuate => 2-oxohept-3-enedioate (module M00533, complete in this genome)]
1. 3,4-Dihydroxyphenylacetate <=> 2-Hydroxy-5-carboxymethylmuconate semialdehyde. 3,4-Dihydroxyphenylacetate + Oxygen <=> 2-Hydroxy-5-carboxymethylmuconate semialdehyde (R03303, EC 1.13.11.15). Catalysed by 3,4-dihydroxyphenylacetate 2,3-dioxygenase: PA1S_04200.
2. 2-Hydroxy-5-carboxymethylmuconate semialdehyde <=> 5-Carboxymethyl-2-hydroxymuconate. 2-Hydroxy-5-carboxymethylmuconate semialdehyde + NAD+ + H2O <=> 5-Carboxymethyl-2-hydroxymuconate + NADH + H+ (R04418, EC 1.2.1.60). Catalysed by 5-carboxymethyl-2-hydroxymuconic-semialdehyde dehydrogenase: PA1S_04205.
3. 5-Carboxymethyl-2-hydroxymuconate <=> 5-Carboxy-2-oxohept-3-enedioate (R04379, EC 5.3.3.10). Catalysed by 5-carboxymethyl-2-hydroxymuconate isomerase: PA1S_04195, PA1S_15865.
4. 5-Carboxy-2-oxohept-3-enedioate => 2-Hydroxyhepta-2,4-dienedioate. 5-Carboxy-2-oxohept-3-enedioate <=> 2-Hydroxyhepta-2,4-dienedioate + CO2 (R04380, EC 4.1.1.68). Catalysed by 5-oxopent-3-ene-1,2,5-tricarboxylate decarboxylase / 2-hydroxyhepta-2,4-diene-1,7-dioate isomerase: PA1S_04210, PA1S_04215.
5. 2-Hydroxyhepta-2,4-dienedioate <=> 2-Oxohept-3-enedioate. 2-Oxohept-3-enedioate <=> 2-Hydroxyhepta-2,4-dienedioate (R04134, EC 5.3.3.-). Catalysed by 5-oxopent-3-ene-1,2,5-tricarboxylate decarboxylase / 2-hydroxyhepta-2,4-diene-1,7-dioate isomerase: PA1S_04210, PA1S_04215.

[Further reactions]
* 3,4-Dihydroxyphenylacetaldehyde => 3,4-Dihydroxyphenylacetate. 3,4-Dihydroxyphenylacetaldehyde + NAD+ + H2O <=> 3,4-Dihydroxyphenylacetate + NADH + H+ (R03300, EC 1.2.1.39). Catalysed by phenylacetaldehyde dehydrogenase: PA1S_04465.
* Tyramine => 4-Hydroxyphenylacetaldehyde. Tyramine + H2O + Oxygen <=> 4-Hydroxyphenylacetaldehyde + Ammonia + Hydrogen peroxide (R02382, EC 1.4.3.4). Catalysed by monoamine oxidase: PA1S_02135.
* 4-Hydroxyphenylacetaldehyde <=> 4-Hydroxyphenylacetate. 4-Hydroxyphenylacetaldehyde + NAD+ + H2O <=> 4-Hydroxyphenylacetate + NADH + H+ (R02695, EC 1.2.1.39). Catalysed by phenylacetaldehyde dehydrogenase: PA1S_04465.
* 2,5-Dihydroxybenzoate => Maleylpyruvate. 2,5-Dihydroxybenzoate + Oxygen <=> Maleylpyruvate (R02656, EC 1.13.11.4). Catalysed by gentisate 1,2-dioxygenase: PA1S_13290.
* 3-Fumarylpyruvate => Pyruvate + Fumarate. 3-Fumarylpyruvate + H2O <=> Fumarate + Pyruvate (R01085, EC 3.7.1.20). Catalysed by fumarylpyruvate hydrolase: PA1S_13285.
* 4-Hydroxyphenylacetate => 3,4-Dihydroxyphenylacetate. 4-Hydroxyphenylacetate + Oxygen + NADH + H+ <=> 3,4-Dihydroxyphenylacetate + NAD+ + H2O (R02698, EC 1.14.14.9). Catalysed by 4-hydroxyphenylacetate 3-monooxygenase: PA1S_04375; flavin reductase (NADH): PA1S_04370.
* 2-Hydroxyhepta-2,4-dienedioate => 2,4-Dihydroxyhept-2-enedioate. 2-Hydroxyhepta-2,4-dienedioate + H2O <=> 2,4-Dihydroxyhept-2-enedioate (R06897, EC 4.2.1.-). Catalysed by 2-oxo-hept-3-ene-1,7-dioate hydratase: PA1S_04185.
* 2,4-Dihydroxyhept-2-enedioate => Succinate semialdehyde. Succinate semialdehyde + Pyruvate <=> 2,4-Dihydroxyhept-2-enedioate (R01647, EC 4.1.2.52). Catalysed by 4-hydroxy-2-oxoheptanedioate aldolase: PA1S_04180.
* Succinate semialdehyde => Succinate. Succinate semialdehyde + NAD+ + H2O <=> Succinate + NADH + H+ (R00713, EC 1.2.1.16). Catalysed by succinate-semialdehyde dehydrogenase / glutarate-semialdehyde dehydrogenase: gabD (PA1S_01330).
* Succinate semialdehyde => Succinate. Succinate semialdehyde + NADP+ + H2O <=> Succinate + NADPH + H+ (R00714, EC 1.2.1.16, 1.2.1.79). Catalysed by succinate-semialdehyde dehydrogenase / glutarate-semialdehyde dehydrogenase: gabD.
* 2-Oxohept-3-enedioate => 2,4-Dihydroxyhept-2-enedioate. 2-Oxohept-3-enedioate + H2O <=> 2,4-Dihydroxyhept-2-enedioate (R04132, EC 4.2.1.-). Catalysed by 2-oxo-hept-3-ene-1,7-dioate hydratase: PA1S_04185.
* Dopamine => 3,4-Dihydroxyphenylacetaldehyde. Dopamine + H2O + Oxygen <=> 3,4-Dihydroxyphenylacetaldehyde + Ammonia + Hydrogen peroxide (R04300, EC 1.4.3.4). Catalysed by monoamine oxidase: PA1S_02135.
* 3-Methoxytyramine => 3-Methoxy-4-hydroxyphenylacetaldehyde. 3-Methoxytyramine + H2O + Oxygen <=> 3-Methoxy-4-hydroxyphenylacetaldehyde + Hydrogen peroxide + Ammonia (R04890, EC 1.4.3.4). Catalysed by monoamine oxidase: PA1S_02135.
* L-Noradrenaline => 3,4-Dihydroxymandelaldehyde. L-Noradrenaline + H2O + Oxygen <=> 3,4-Dihydroxymandelaldehyde + Ammonia + Hydrogen peroxide (R02532, EC 1.4.3.4). Catalysed by monoamine oxidase: PA1S_02135.
* L-Normetanephrine => 3-Methoxy-4-hydroxyphenylglycolaldehyde. L-Normetanephrine + H2O + Oxygen <=> 3-Methoxy-4-hydroxyphenylglycolaldehyde + Ammonia + Hydrogen peroxide (R04893, EC 1.4.3.4). Catalysed by monoamine oxidase: PA1S_02135.
* L-Adrenaline => 3,4-Dihydroxymandelaldehyde. L-Adrenaline + H2O + Oxygen <=> 3,4-Dihydroxymandelaldehyde + Methylamine + Hydrogen peroxide (R02919, EC 1.4.3.4). Catalysed by monoamine oxidase: PA1S_02135.
* L-Metanephrine => 3-Methoxy-4-hydroxyphenylglycolaldehyde. L-Metanephrine + H2O + Oxygen <=> 3-Methoxy-4-hydroxyphenylglycolaldehyde + Hydrogen peroxide + Methylamine (R04894, EC 1.4.3.4). Catalysed by monoamine oxidase: PA1S_02135.
* 3-Hydroxyphenylacetate => 3,4-Dihydroxyphenylacetate. 3-Hydroxyphenylacetate + Oxygen + NADH + H+ <=> 3,4-Dihydroxyphenylacetate + NAD+ + H2O (R03299, EC 1.14.14.9). Catalysed by 4-hydroxyphenylacetate 3-monooxygenase: PA1S_04375; flavin reductase (NADH): PA1S_04370.
* 3,4-Dihydroxyphenylethyleneglycol <=> 3,4-Dihydroxymandelaldehyde. 3,4-Dihydroxyphenylethyleneglycol + NAD+ <=> 3,4-Dihydroxymandelaldehyde + NADH + H+ (R04880, EC 1.1.1.1). Catalysed by S-(hydroxymethyl)glutathione dehydrogenase / alcohol dehydrogenase: PA1S_07265; alcohol dehydrogenase, propanol-preferring: PA1S_29315.

[Modules complete in this genome]
* Tyrosine degradation, tyrosine => homogentisate (M00044)
* Homoprotocatechuate degradation, homoprotocatechuate => 2-oxohept-3-enedioate (M00533)
